AGORA2 Cutibacterium acnes SK137: Sphingolipid metabolism
Organism: Cutibacterium acnes SK137
8 reactions and 5 genes.

- beta-D-Galactosyl-1,4-beta-D-glucosylceramide + Water <=> D-Galactose + D-glucosyl-N-acylsphingosine in the cytosol. beta-D-Galactosyl-1,4-beta-D-glucosylceramide galactohydrolase, encoded by HMPREF0675_RS08505 or WP_002516535.1.
- beta-D-Galactosyl-1,4-beta-D-glucosylceramide + Water <=> beta D-Galactose + D-glucosyl-N-acylsphingosine in the cytosol. beta-D-Galactosyl-1,4-beta-D-glucosylceramide galactohydrolase, encoded by WP_002516535.1 or HMPREF0675_RS08505.
- ceramide 1-phosphate(2-) + Water => N-acylsphingosine + hydrogenphosphate in the cytosol. Phosphatidate Phosphatase (EC 3.1.3.4), encoded by WP_032496928.1.
- Water + sphingosine 1-phosphate(1-) => hydrogenphosphate + sphingosine(1+) in the cytosol. Phosphatidate Phosphatase (EC 3.1.3.4), encoded by WP_032496928.1.
- Water + sphingomyelin betaine => choline phosphate(1-) + N-acylsphingosine + proton in the cytosol. Sphingomyelin Phosphodiesterase (EC 3.1.4.12), encoded by HMPREF0675_RS09320.
- Phosphodimethylethanolamine + S-Adenosyl-L-methionine <=> S-Adenosyl-L-homocysteine + choline phosphate(1-) in the cytosol. S-Adenosyl-L-Methionine:Phosphodimethylethanolamine N-Methyltransferase (EC 2.1.1.103), encoded by WP_002515085.1.
- N-methylethanolaminium phosphate(1-) + S-Adenosyl-L-methionine <=> Phosphodimethylethanolamine + S-Adenosyl-L-homocysteine + 2 proton in the cytosol. S-Adenosyl-L-Methionine:Methylethanolamine Phosphate N-Methyltransferase (EC 2.1.1.103), encoded by WP_002515085.1.
- Water + (2S,3R)-2-azaniumyl-3-hydroxyoctadecyl phosphate => hydrogenphosphate + sphinganine(1+) in the cytosol. 3-Sn-Phosphatidate Phosphohydrolase Sphingolipid Metabolism (EC 3.1.3.4), encoded by WP_032496928.1.